One subsystem of pcSecPichia (edkerk/pcSecYeastSpecies), a genome-scale metabolic model of Komagataella phaffii GS115: 4 reactions.
The model file names no subsystems; reactions are grouped by the subsystem or pathway that their identifiers have in BiGG, VMH, KEGG or MetaCyc, so a group may be only a fragment of its pathway.

reaction | equation | compartment | EC | gene rule | PMID
glutaryl-CoA dehydrogenase (citosol) | NAD+ + Glutaryl-CoA → CO2 + NADH + Crotonoyl-CoA | cytoplasm | 1.3.8.6, 1.3.99.7 | - | -
trimethyllysine dioxygenase | 2-Oxoglutarate + Oxygen + N6,N6,N6-Trimethyl-L-lysine → H+ + CO2 + Succinate + 3-Hydroxy-N6,N6,N6-trimethyl-L-lysine | cytoplasm | 1.14.11.8 | - | -
glycine hydroxymethyltransferase | H+ + 3-Hydroxy-N6,N6,N6-trimethyl-L-lysine → Glycine + 4-Trimethylammoniobutanal | cytoplasm | 4.1.2.- | - | -
4-trimethylaminobutyraldehyde dehydrogenase | H2O + NAD+ + 4-Trimethylammoniobutanal → 2 H+ + NADH + 4-Trimethylammoniobutanoate | cytoplasm | 1.2.1.47 | - | -

Subsystem: Lysine metabolism